Thiamine metabolism in Acinetobacter baumannii strain 470.2675
Subsystem of iCN718 strain model 470.2675, a genome-scale metabolic model of Acinetobacter baumannii strain 470.2675. It holds 9 reactions and 8 genes.

- H2O + Thiamin <-> 4-Amino-5-hydroxymethyl-2-methylpyrimidine + 4-Methyl-5-(2-hydroxyethyl)-thiazole + H+ in the cytosol. Thiaminase (EC 3.5.99.2), encoded by ABAYE0200.
- 4-Amino-5-hydroxymethyl-2-methylpyrimidine + ATP C10H12N5O13P3 -> 4-Amino-2-methyl-5-phosphomethylpyrimidine + ADP C10H12N5O10P2 + H+ in the cytosol. Hydroxymethylpyrimidine kinase (ATP) (EC 2.7.1.49), encoded by ABAYE2989.
- 4-Amino-2-methyl-5-phosphomethylpyrimidine + ATP C10H12N5O13P3 -> 2-Methyl-4-amino-5-hydroxymethylpyrimidine diphosphate + ADP C10H12N5O10P2 in the cytosol. Phosphomethylpyrimidine kinase (EC 2.7.4.7), encoded by ABAYE2989.
- 2-Methyl-4-amino-5-hydroxymethylpyrimidine diphosphate + 4-Methyl-5-(2-phosphoethyl)-thiazole + H+ -> Diphosphate + Thiamin monophosphate in the cytosol. Thiamine-phosphate diphosphorylase (EC 2.5.1.3), encoded by ABAYE1010.
- ATP C10H12N5O13P3 + Thiamin monophosphate -> ADP C10H12N5O10P2 + Thiamine diphosphate in the cytosol. Thiamine-phosphate kinase (EC 2.7.4.16), encoded by ABAYE0093.
- H2O + Thiamine diphosphate <-> H+ + Phosphate + Thiamin monophosphate in the cytosol. Thiamin pyrophosphatase (EC 3.6.1, 3.6.1.-, 3.6.1.15), encoded by ABAYE3296.
- 4-Methyl-5-(2-hydroxyethyl)-thiazole + ATP C10H12N5O13P3 <-> 4-Methyl-5-(2-phosphoethyl)-thiazole + ADP C10H12N5O10P2 + H+ in the cytosol. Hydroxyethylthiazole kinase (EC 2.7.1.50), encoded by ABAYE1466.
- 5-amino-1-(5-phospho-D-ribosyl)imidazole -> 4-Amino-5-hydroxymethyl-2-methylpyrimidine in the cytosol. TBT, encoded by ABAYE3518.
- Glycine <-> Iminoglycine in the cytosol. DAAO, encoded by ABAYE2910.